Phenylalanine, tyrosine and tryptophan biosynthesis in Mesomycoplasma flocculare ATCC 27399
Subsystem of KBase model GCF_000815065.1, a genome-scale metabolic model of Mesomycoplasma flocculare ATCC 27399. It holds 4 reactions.
The model file names no subsystems; reactions are grouped by the subsystem or pathway that their identifiers have in BiGG, VMH, KEGG or MetaCyc, so a group may be only a fragment of its pathway.

reaction | equation | compartment | EC | gene rule | PMID
rxn01332_c0: Phosphoenolpyruvate:D-erythrose-4-phosphate C-(1-carboxyvinyl)transferase (phosphate hydrolysing, 2-carboxy-2-oxoethyl-forming) | H2O + Phosphoenolpyruvate + D-Erythrose4-phosphate => Phosphate + DAHP | cytosol | 2.5.1.54, 4.1.2.15 | - | -
rxn02212_c0: 2-Dehydro-3-deoxy-D-arabino-heptonate 7-phosphate phosphate-lyase (cyclyzing) | DAHP => Phosphate + 5-Dehydroquinate | cytosol | 4.2.3.4 | - | -
rxn02213_c0: 3-Dehydroquinate hydro-lyase | 5-Dehydroquinate => H2O + 3-Dehydroshikimate | cytosol | 4.2.1.10 | - | -
rxn01188_c0: 3-Dehydroshikimate hydro-lyase | 3-Dehydroshikimate => H2O + Protocatechuate | cytosol | 4.2.1.118 | - | -